A KEGG organism pathway
Organism: Larimichthys crocea (large yellow croaker) (Eukaryotes > Animals > Fishes > other Teleostei) (part 5 of 14)
The steps and any description are KEGG's general ones. This genome's genes are matched to them by orthology.

[Reaction sequence 55]
(4) 1,2-Diacyl-sn-glycerol <=> Triacylglycerol. Triacylglycerol + CoA <=> 1,2-Diacyl-sn-glycerol + Acyl-CoA (R02251, EC 2.3.1.20). Catalysed by diacylglycerol O-acyltransferase 1: dgat1a (104919541), 104933582, 104940359; diacylglycerol O-acyltransferase 2: dgat2 (104931787), mogat3b (104937288).

[Reaction sequence 56]
(1) L-Ornithine <=> L-Glutamate 5-semialdehyde. L-Ornithine + 2-Oxoglutarate <=> L-Glutamate 5-semialdehyde + L-Glutamate (R00667, EC 2.6.1.13). Catalysed by ornithine--oxo-acid transaminase: oat (104926080).
(2) L-Glutamate 5-semialdehyde <=> (S)-1-Pyrroline-5-carboxylate. L-Glutamate 5-semialdehyde <=> (S)-1-Pyrroline-5-carboxylate + H2O (R03314). Non-enzymatic.
(3) (S)-1-Pyrroline-5-carboxylate <=> L-Proline. L-Proline + NAD+ <=> (S)-1-Pyrroline-5-carboxylate + NADH + H+ (R01248, EC 1.5.1.2). Catalysed by pyrroline-5-carboxylate reductase: pycr1a (104918329), pycr1b (104930259), pycr3 (104939364). Alternatively: L-Proline + NADP+ <=> (S)-1-Pyrroline-5-carboxylate + NADPH + H+ (R01251, EC 1.5.1.2). Catalysed by pyrroline-5-carboxylate reductase: pycr1a, pycr1b, pycr3.
(4) L-Proline <=> (S)-1-Pyrroline-5-carboxylate. L-Proline + Quinone <=> (S)-1-Pyrroline-5-carboxylate + Hydroquinone (R01253, EC 1.5.5.2). Catalysed by proline dehydrogenase: prodhb (104923675), prodha (104924608).

[Reaction sequence 57]
(1) C22970 <=> C22971. C22970 + H2O <=> C22971 + Hexadecanoic acid (R13398, EC 3.-.-.-). Catalysed by GPI inositol-deacylase: pgap1 (104929833).
(2) C22971 <=> C22963. C22971 + H2O <=> C22963 + Ethanolamine phosphate (R13399, EC 3.1.-.-). Catalysed by ethanolamine phosphate phosphodiesterase: mppe1 (104936416).
(3) C22963 <=> C22964. C22963 + H2O <=> C22964 + Unsaturated fatty acid (R13394, EC 3.1.1.-). Catalysed by post-GPI attachment to proteins factor 3: pgap3 (104926898).
(4) C22964 <=> C22965. C22964 + Stearoyl-CoA <=> C22965 + CoA (R13396, EC 2.3.1.-). Catalysed by post-GPI attachment to proteins factor 2: 104919834, pgap2 (104926124).

[Reaction sequence 58]
(1) 3-Phospho-D-glycerate <=> 3-Phosphonooxypyruvate. 3-Phospho-D-glycerate + NAD+ <=> 3-Phosphonooxypyruvate + NADH + H+ (R01513, EC 1.1.1.95). Catalysed by D-3-phosphoglycerate dehydrogenase / 2-oxoglutarate reductase: phgdh (104931034).
(2) 3-Phosphonooxypyruvate <=> O-Phospho-L-serine. O-Phospho-L-serine + 2-Oxoglutarate <=> 3-Phosphonooxypyruvate + L-Glutamate (R04173, EC 2.6.1.52). Catalysed by phosphoserine aminotransferase: psat1 (104922995).
(3) O-Phospho-L-serine <=> L-Serine. O-Phospho-L-serine + H2O <=> L-Serine + Orthophosphate (R00582, EC 3.1.3.3). Catalysed by phosphoserine phosphatase: psph (104936532).

[Reaction sequence 59]
(1) L-Glutamate <=> 4-Aminobutanoate. L-Glutamate <=> 4-Aminobutanoate + CO2 (R00261, EC 4.1.1.15). Catalysed by glutamate decarboxylase: gad1 (104931025), gad2 (104933967), 104934151, gad3 (104936027).
(2) 4-Aminobutanoate <=> Succinate semialdehyde. 4-Aminobutanoate + 2-Oxoglutarate <=> Succinate semialdehyde + L-Glutamate (R01648, EC 2.6.1.19). Catalysed by 4-aminobutyrate aminotransferase / (S)-3-amino-2-methylpropionate transaminase: abat (104939362).
(3) Succinate semialdehyde <=> Succinate. Succinate semialdehyde + NAD+ + H2O <=> Succinate + NADH + H+ (R00713, EC 1.2.1.24). Catalysed by succinate-semialdehyde dehydrogenase: aldh5a1 (104933853).

[Reaction sequence 60]
(1) Dimethylallyl diphosphate + Isopentenyl diphosphate <=> Geranyl diphosphate. Dimethylallyl diphosphate + Isopentenyl diphosphate <=> Diphosphate + Geranyl diphosphate (R01658, EC 2.5.1.1). Catalysed by farnesyl diphosphate synthase: fdps (104934661); geranylgeranyl diphosphate synthase, type III: ggps1 (104934549).
(2) Geranyl diphosphate + Isopentenyl diphosphate <=> trans,trans-Farnesyl diphosphate. Geranyl diphosphate + Isopentenyl diphosphate <=> Diphosphate + trans,trans-Farnesyl diphosphate (R02003, EC 2.5.1.10). Catalysed by farnesyl diphosphate synthase: fdps; geranylgeranyl diphosphate synthase, type III: ggps1.
(3) trans,trans-Farnesyl diphosphate + Isopentenyl diphosphate <=> Geranylgeranyl diphosphate. trans,trans-Farnesyl diphosphate + Isopentenyl diphosphate <=> Diphosphate + Geranylgeranyl diphosphate (R02061, EC 2.5.1.29). Catalysed by geranylgeranyl diphosphate synthase, type III: ggps1.

[Reaction sequence 61]
(1) 1D-myo-Inositol 1,3,4-trisphosphate <=> 1D-myo-Inositol 1,3,4,6-tetrakisphosphate. ATP + 1D-myo-Inositol 1,3,4-trisphosphate <=> ADP + 1D-myo-Inositol 1,3,4,6-tetrakisphosphate (R03429, EC 2.7.1.159). Catalysed by inositol-1,3,4-trisphosphate 5/6-kinase / inositol-tetrakisphosphate 1-kinase: 104927221, itpk1b (109142672).
(2) 1D-myo-Inositol 1,3,4,6-tetrakisphosphate <=> 1D-myo-Inositol 1,3,4,5,6-pentakisphosphate. ATP + 1D-myo-Inositol 1,3,4,6-tetrakisphosphate <=> ADP + 1D-myo-Inositol 1,3,4,5,6-pentakisphosphate (R03478, EC 2.7.1.140). Catalysed by inositol-polyphosphate multikinase: ipmkb (104938069).
(3) 1D-myo-Inositol 1,3,4,5,6-pentakisphosphate <=> Phytic acid. Phytic acid + ADP <=> 1D-myo-Inositol 1,3,4,5,6-pentakisphosphate + ATP (R05202, EC 2.7.1.158). Catalysed by inositol-pentakisphosphate 2-kinase: ippk (104930699).

[Reaction sequence 62]
(1) (Gal)2 (GlcA)1 (Xyl)1 (Ser)1 <=> (Gal)2 (GalNAc)1 (GlcA)1 (Xyl)1 (Ser)1. UDP-N-acetyl-D-galactosamine + G00157 <=> UDP + G00158 (R05929, EC 2.4.1.174). Catalysed by chondroitin sulfate N-acetylgalactosaminyltransferase 1/2: csgalnact1a (104920113), 104920841, csgalnact2 (104921883).
(2) (Gal)2 (GalNAc)1 (GlcA)1 (Xyl)1 (Ser)1 <=> (Gal)2 (GalNAc)1 (GlcA)2 (Xyl)1 (Ser)1. UDP-D-glucuronate + G00158 <=> UDP + G00159 (R05931, EC 2.4.1.226). Catalysed by chondroitin polymerizing factor: chpfa (104927007); chondroitin polymerizing factor 2: chpf2 (104929602); chondroitin sulfate synthase: chsy3 (104937434), chsy1 (104939177).
(3) (Gal)2 (GalNAc)1 (GlcA)2 (Xyl)1 (Ser)1 <=> (Gal)2 (GalNAc)2 (GlcA)2 (Xyl)1 (Ser)1. UDP-N-acetyl-D-galactosamine + G00159 <=> UDP + G00160 (R05932, EC 2.4.1.175). Catalysed by chondroitin polymerizing factor: chpfa; chondroitin sulfate synthase: chsy3, chsy1.

[Reaction sequence 63]
(1) (Gal)2 (GlcA)1 (Xyl)1 (Ser)1 <=> (Gal)2 (GlcA)1 (GlcNAc)1 (Xyl)1 (Ser)1. UDP-N-acetyl-D-glucosamine + G00157 <=> UDP + G00162 (R05930, EC 2.4.1.223). Catalysed by alpha-1,4-N-acetylglucosaminyltransferase EXTL2: extl2 (104936574); alpha-1,4-N-acetylglucosaminyltransferase EXTL3: extl3 (104934376).
(2) (Gal)2 (GlcA)1 (GlcNAc)1 (Xyl)1 (Ser)1 <=> (Gal)2 (GlcA)2 (GlcNAc)1 (Xyl)1 (Ser)1. UDP-D-glucuronate + G00162 <=> UDP + G00163 (R05935, EC 2.4.1.225). Catalysed by glucuronyl/N-acetylglucosaminyl transferase EXT1: 104926220, ext1c (104931682), 104932462, ext1b (104937142); glucuronyl/N-acetylglucosaminyl transferase EXT2: ext2 (104919199).
(3) (Gal)2 (GlcA)2 (GlcNAc)1 (Xyl)1 (Ser)1 <=> (Gal)2 (GlcA)2 (GlcNAc)2 (Xyl)1 (Ser)1. UDP-N-acetyl-D-glucosamine + G00163 <=> UDP + G00164 (R05936, EC 2.4.1.224). Catalysed by alpha-1,4-N-acetylglucosaminyltransferase EXTL3: extl3.

[Reaction sequence 64]
(1) L-Arginine <=> Guanidinoacetate. L-Arginine + Glycine <=> L-Ornithine + Guanidinoacetate (R00565, EC 2.1.4.1). Catalysed by glycine amidinotransferase: gatm (104919779).
(2) Guanidinoacetate <=> Creatine. S-Adenosyl-L-methionine + Guanidinoacetate <=> S-Adenosyl-L-homocysteine + Creatine (R01883, EC 2.1.1.2). Catalysed by guanidinoacetate N-methyltransferase: gamt (104928396).
(3) Creatine <=> Phosphocreatine. ATP + Creatine <=> ADP + Phosphocreatine (R01881, EC 2.7.3.2). Catalysed by creatine kinase: ckmt1 (104922396), 104930131, ckba (104932433), ckbb (104934434), ckmt2a (104938785); creatine kinase M-type: ckma (104931667), zgc:172076 (104935441), ckmb (104935593).
(4) Phosphocreatine <=> Creatinine. Phosphocreatine <=> Creatinine + Orthophosphate (R07420). Non-enzymatic.

[Reaction sequence 65]
(1) L-Glutamate <=> L-Glutamyl 5-phosphate. ATP + L-Glutamate <=> ADP + L-Glutamyl 5-phosphate (R00239, EC 2.7.2.11). Catalysed by delta-1-pyrroline-5-carboxylate synthetase: 104925653, aldh18a1 (104933327).
(2) L-Glutamyl 5-phosphate <=> L-Glutamate 5-semialdehyde. L-Glutamate 5-semialdehyde + Orthophosphate + NADP+ <=> L-Glutamyl 5-phosphate + NADPH + H+ (R03313, EC 1.2.1.41). Catalysed by delta-1-pyrroline-5-carboxylate synthetase: 104925653, aldh18a1.
(3) L-Glutamate 5-semialdehyde <=> (S)-1-Pyrroline-5-carboxylate. L-Glutamate 5-semialdehyde <=> (S)-1-Pyrroline-5-carboxylate + H2O (R03314). Non-enzymatic.
(4) (S)-1-Pyrroline-5-carboxylate <=> L-Proline. Reaction R01251 (pycr1a, pycr1b, pycr3), as in step 3 of reaction sequence 56.

[Reaction sequence 66]
(1) Triacylglycerol <=> 1,2-Diacyl-sn-glycerol. Triacylglycerol + H2O <=> 1,2-Diacyl-sn-glycerol + Fatty acid (R02250, EC 3.1.1.3). Catalysed by bile salt-stimulated lipase: 104936330, 104940086, cel.2 (109143108); patatin-like phospholipase domain-containing protein 3: pnpla3 (104927298); pancreatic lipase-related protein 1: 104939162; patatin-like phospholipase domain-containing protein 2: pnpla2 (104928846), 104929551, pnpla1 (104931885), 104937568; hepatic triacylglycerol lipase: lipca (104924304); endothelial lipase: lipg (104922983).
(2) 1,2-Diacyl-sn-glycerol <=> 1-Acylglycerol. 1,2-Diacyl-sn-glycerol + H2O <=> 1-Acylglycerol + Fatty acid (R02687, EC 3.1.1.3). Catalysed by bile salt-stimulated lipase: 104936330, 104940086, cel.2; patatin-like phospholipase domain-containing protein 3: pnpla3; pancreatic lipase-related protein 1: 104939162; patatin-like phospholipase domain-containing protein 2: pnpla2, 104929551, pnpla1, 104937568; hepatic triacylglycerol lipase: lipca; endothelial lipase: lipg.
(3) 1-Acylglycerol <=> Glycerol. 1-Acylglycerol + H2O <=> Glycerol + Fatty acid (R01351, EC 3.1.1.23). Catalysed by acylglycerol lipase: mgll (104928021); abhydrolase domain-containing protein 16A: abhd16a (104922248).

[Reaction sequence 67]
(1) Propanoyl-CoA <=> (S)-Methylmalonyl-CoA. ATP + Propanoyl-CoA + HCO3- <=> ADP + Orthophosphate + (S)-Methylmalonyl-CoA (R01859, EC 6.4.1.3). Catalysed by propionyl-CoA carboxylase alpha subunit: pcca (104936269); propionyl-CoA carboxylase beta subunit: pccb (104920038).
(2) (S)-Methylmalonyl-CoA <=> (R)-Methylmalonyl-CoA. (R)-Methylmalonyl-CoA <=> (S)-Methylmalonyl-CoA (R02765, EC 5.1.99.1). Catalysed by methylmalonyl-CoA/ethylmalonyl-CoA epimerase: mcee (104919241).
(3) (R)-Methylmalonyl-CoA <=> Succinyl-CoA (R00833, EC 5.4.99.2). Catalysed by methylmalonyl-CoA mutase: mmut (104930000).

[Reaction sequence 68]
(1) alpha-D-Glucose <=> alpha-D-Glucose 6-phosphate. Reaction R01786 (104920178, hkdc1, hk2, 104932780, hk3, gck), as in step 1 of reaction sequence 8.
(2) alpha-D-Glucose 6-phosphate <=> D-Glucose 1-phosphate. D-Glucose 1-phosphate <=> alpha-D-Glucose 6-phosphate (R00959, EC 5.4.2.2). Catalysed by phosphoglucomutase: pgm1 (104919023), 104927428; phosphoglucomutase / phosphopentomutase: pgm2 (104927674).
(3) D-Glucose 1-phosphate <=> UDP-glucose. UTP + D-Glucose 1-phosphate <=> Diphosphate + UDP-glucose (R00289, EC 2.7.7.9). Catalysed by UTP--glucose-1-phosphate uridylyltransferase: 104918527, ugp2b (104931837).

[Reaction sequence 69]
(1) Choline <=> Betaine aldehyde. Choline + Acceptor <=> Betaine aldehyde + Reduced acceptor (R01025, EC 1.1.99.1). Catalysed by choline dehydrogenase: chdh (104926932).
(2) Betaine aldehyde <=> Betaine. Betaine aldehyde + NAD+ + H2O <=> Betaine + NADH + 2 H+ (R02565, EC 1.2.1.8). Catalysed by aldehyde dehydrogenase family 7 member A1: aldh7a1. Alternatively: Betaine aldehyde + NADP+ + H2O <=> Betaine + NADPH + 2 H+ (R02566, EC 1.2.1.8). Catalysed by aldehyde dehydrogenase family 7 member A1: aldh7a1.

[Reaction sequence 70]
(1) Lactosylceramide <=> GM3. CMP-N-acetylneuraminate + Lactosylceramide <=> CMP + GM3 (R05937, EC 2.4.3.9). Catalysed by lactosylceramide alpha-2,3-sialyltransferase (sialyltransferase 9): st3gal5 (104939171).
(2) GM3 <=> GD3. CMP-N-acetylneuraminate + GM3 <=> CMP + GD3 (R05940, EC 2.4.3.8). Catalysed by alpha-N-acetylneuraminate alpha-2,8-sialyltransferase (sialyltransferase 8A): st8sia1 (109141779).
(3) GD3 <=> GT3. CMP-N-acetylneuraminate + GD3 <=> CMP + GT3 (R05947, EC 2.4.3.8). Catalysed by alpha-N-acetyl-neuraminate alpha-2,8-sialyltransferase (sialyltransferase 8E): st8sia5 (104924487); alpha-N-acetylneuraminate alpha-2,8-sialyltransferase (sialyltransferase 8A): st8sia1.

[Reaction sequence 71]
(1) Choline <=> Choline phosphate. ATP + Choline <=> ADP + Choline phosphate (R01021, EC 2.7.1.32). Catalysed by choline/ethanolamine kinase: chkb (104940474), chka (109136695).
(2) Choline phosphate <=> CDP-choline. CTP + Choline phosphate <=> Diphosphate + CDP-choline (R01890, EC 2.7.7.15). Catalysed by choline-phosphate cytidylyltransferase: pcyt1ba (104921103), 104924588, pcyt1aa (104933931).
(3) CDP-choline <=> Phosphatidylcholine. CDP-choline + 1,2-Diacyl-sn-glycerol <=> CMP + Phosphatidylcholine (R01321, EC 2.7.8.2). Catalysed by diacylglycerol cholinephosphotransferase: chpt1 (104926726); choline/ethanolamine phosphotransferase: cept1b (104927824).

[Reaction sequence 72]
(1) Phosphatidylethanolamine <=> Phosphatidyl-N-methylethanolamine. S-Adenosyl-L-methionine + Phosphatidylethanolamine <=> S-Adenosyl-L-homocysteine + Phosphatidyl-N-methylethanolamine (R02056, EC 2.1.1.17). Catalysed by phosphatidylethanolamine/phosphatidyl-N-methylethanolamine N-methyltransferase: pemt (104929229).
(2) Phosphatidyl-N-methylethanolamine <=> Phosphatidyl-N-dimethylethanolamine. S-Adenosyl-L-methionine + Phosphatidyl-N-methylethanolamine <=> S-Adenosyl-L-homocysteine + Phosphatidyl-N-dimethylethanolamine (R03424, EC 2.1.1.71). Catalysed by phosphatidylethanolamine/phosphatidyl-N-methylethanolamine N-methyltransferase: pemt.
(3) Phosphatidyl-N-dimethylethanolamine <=> Phosphatidylcholine. S-Adenosyl-L-methionine + Phosphatidyl-N-dimethylethanolamine <=> S-Adenosyl-L-homocysteine + Phosphatidylcholine (R01320, EC 2.1.1.71). Catalysed by phosphatidylethanolamine/phosphatidyl-N-methylethanolamine N-methyltransferase: pemt.

[Reaction sequence 73]
(1) Ethanolamine <=> Ethanolamine phosphate. ATP + Ethanolamine <=> ADP + Ethanolamine phosphate (R01468, EC 2.7.1.82). Catalysed by ethanolamine kinase: etnk2 (104923625), etnk1 (104924756), zgc:113516 (104927810); choline/ethanolamine kinase: chkb, chka.
(2) Ethanolamine phosphate <=> CDP-ethanolamine. CTP + Ethanolamine phosphate <=> Diphosphate + CDP-ethanolamine (R02038, EC 2.7.7.14). Catalysed by ethanolamine-phosphate cytidylyltransferase: 104918331, pcyt2 (104930254).
(3) CDP-ethanolamine <=> Phosphatidylethanolamine. CDP-ethanolamine + 1,2-Diacyl-sn-glycerol <=> CMP + Phosphatidylethanolamine (R02057, EC 2.7.8.1). Catalysed by ethanolaminephosphotransferase: selenoi (104930006); choline/ethanolamine phosphotransferase: cept1b.

[Reaction sequence 74 (genes listed for only part of it)]
(1) D-Glucose 1-phosphate <=> UDP-glucose. Reaction R00289 (104918527, ugp2b), as in step 3 of reaction sequence 68.
(2) UDP-glucose <=> Amylose. UDP-glucose + Amylose <=> UDP + Amylose (R00292, EC 2.4.1.11). Catalysed by glycogen synthase: gys2 (104927634), gys1 (104930340); glycogenin: gyg2 (104932560), gyg1a (104935259), gyg1b (104937198).
(3) From the substrate of step 1: D-Glucose 1-phosphate <=> ADP-glucose. Reaction R00948. No gene is listed for this step.
(4) ADP-glucose <=> Amylose. Reaction R02421. No gene is listed for this step.
(5) Amylose <=> Starch (R02110, EC 2.4.1.18). Catalysed by 1,4-alpha-glucan branching enzyme: gbe1b (104925219).

[Reaction sequence 75]
(1) Octanoyl-[acp] <=> [Glycine cleavage system H]-N6-octanoyl-L-lysine. Octanoyl-[acp] + Glycine cleavage system H <=> [Glycine cleavage system H]-N6-octanoyl-L-lysine + Acyl-carrier protein (R12428, EC 2.3.1.181). Catalysed by lipoyl(octanoyl) transferase 2: lipt2 (104938046).
(2) [Glycine cleavage system H]-N6-octanoyl-L-lysine <=> Dihydrolipoylprotein. [Glycine cleavage system H]-N6-octanoyl-L-lysine + [Fe-S] cluster scaffold protein carrying a [4Fe-4S]2+ cluster + 2 S-Adenosyl-L-methionine + 2 Reduced [2Fe-2S] ferredoxin + 8 H+ <=> Dihydrolipoylprotein + [Fe-S] cluster scaffold protein + 2 Hydrogen sulfide + 4 Fe2+ + 2 L-Methionine + 2 5'-Deoxyadenosine + 2 Oxidized [2Fe-2S] ferredoxin (R12424, EC 2.8.1.8). Catalysed by lipoyl synthase: lias (104927677).
(3) Dihydrolipoylprotein <=> Enzyme N6-(dihydrolipoyl)lysine. Dihydrolipoylprotein + Lipoyl-carrier protein E2 <=> Glycine cleavage system H + Enzyme N6-(dihydrolipoyl)lysine (R12432, EC 2.3.1.204). Catalysed by lipoyltransferase 1: lipt1 (104935646).

[Reaction sequence 76]
(1) Betaine <=> N,N-Dimethylglycine. Betaine + L-Homocysteine <=> N,N-Dimethylglycine + L-Methionine (R02821, EC 2.1.1.5). Catalysed by betaine-homocysteine S-methyltransferase: 104921205, 104921289, 104930138, 104930139, bhmt (104936284).
(2) N,N-Dimethylglycine <=> Sarcosine. N,N-Dimethylglycine + Tetrahydrofolate + Electron-transferring flavoprotein <=> Sarcosine + 5,10-Methylenetetrahydrofolate + Reduced electron-transferring flavoprotein (R01565, EC 1.5.8.4). Catalysed by dimethylglycine dehydrogenase: dmgdh (104936285).
(3) Sarcosine <=> Glycine. Sarcosine + Tetrahydrofolate + Electron-transferring flavoprotein <=> Glycine + 5,10-Methylenetetrahydrofolate + Reduced electron-transferring flavoprotein (R00611, EC 1.5.8.3). Catalysed by sarcosine dehydrogenase: sardh (104923713).

[Reaction sequence 77]
(1) N-Acetyl-D-glucosamine <=> N-Acetyl-D-glucosamine 6-phosphate. ATP + N-Acetyl-D-glucosamine <=> ADP + N-Acetyl-D-glucosamine 6-phosphate (R01201, EC 2.7.1.59). Catalysed by N-acetylglucosamine kinase: nagk (104918188).
(2) N-Acetyl-D-glucosamine 6-phosphate <=> N-Acetyl-alpha-D-glucosamine 1-phosphate (R08193, EC 5.4.2.3). Catalysed by phosphoacetylglucosamine mutase: pgm3 (104925631).
(3) N-Acetyl-alpha-D-glucosamine 1-phosphate <=> UDP-N-acetyl-alpha-D-glucosamine. UTP + N-Acetyl-alpha-D-glucosamine 1-phosphate <=> Diphosphate + UDP-N-acetyl-alpha-D-glucosamine (R00416, EC 2.7.7.23). Catalysed by UDP-N-acetylglucosamine/UDP-N-acetylgalactosamine diphosphorylase: uap1 (104930789), uap1l1 (104936036).

[Reaction sequence 78]
(1) D-Mannose <=> D-Mannose 6-phosphate. ATP + D-Mannose <=> ADP + D-Mannose 6-phosphate (R01326, EC 2.7.1.1). Catalysed by hexokinase: 104920178, hkdc1, hk2, 104932780, hk3.
(2) D-Mannose 6-phosphate <=> D-Mannose 1-phosphate (R01818, EC 5.4.2.8). Catalysed by phosphomannomutase: pmm2 (104917797), pmm1 (104932053).
(3) D-Mannose 1-phosphate <=> GDP-mannose. GTP + D-Mannose 1-phosphate <=> Diphosphate + GDP-mannose (R00885, EC 2.7.7.13). Catalysed by mannose-1-phosphate guanylyltransferase: gmppb (104940322), gmppaa (109140846).

[Reaction sequence 79 (genes listed for only part of it)]
(1) Putrescine <=> N-Acetylputrescine. Reaction R01156. No gene is listed for this step.
(2) N-Acetylputrescine <=> N4-Acetylaminobutanal. N-Acetylputrescine + H2O + Oxygen <=> N4-Acetylaminobutanal + Ammonia + Hydrogen peroxide (R04025, EC 1.4.3.4). Catalysed by monoamine oxidase: maoa (104918935), si:ch211-127i16.2 (104923603).
(3) N4-Acetylaminobutanal <=> 4-Acetamidobutanoate. N4-Acetylaminobutanal + NAD+ + H2O <=> 4-Acetamidobutanoate + NADH + H+ (R05050, EC 1.2.1.3). Catalysed by aldehyde dehydrogenase (NAD+): 104930668, 104930670, aldh16a1 (104931114), aldh3a2b (104934420), aldh2 (104939874); aldehyde dehydrogenase family 9 member A1: aldh9a1a.1 (104921743), aldh9a1b (104935074); aldehyde dehydrogenase family 7 member A1: aldh7a1.
(4) 4-Acetamidobutanoate <=> 4-Aminobutanoate. Reaction R01987. No gene is listed for this step.

[Reaction sequence 80]
(1) N-Acylsphingosine <=> Glucosylceramide. UDP-glucose + N-Acylsphingosine <=> UDP + Glucosylceramide (R01497, EC 2.4.1.80). Catalysed by ceramide glucosyltransferase: ugcg (104936383).
(2) Glucosylceramide <=> Lactosylceramide. Glucosylceramide + UDP-alpha-D-galactose <=> Lactosylceramide + UDP (R03354, EC 2.4.1.274). Catalysed by beta-1,4-galactosyltransferase 6: b4galt6 (104925469); beta-1,4-galactosyltransferase 5: b4galt5 (104935810).

[Reaction sequence 81]
(1) L-Glutamate <=> gamma-L-Glutamyl-L-cysteine. ATP + L-Glutamate + L-Cysteine <=> ADP + Orthophosphate + gamma-L-Glutamyl-L-cysteine (R00894, EC 6.3.2.2). Catalysed by glutamate---cysteine ligase catalytic subunit: gclc (104939728); glutamate---cysteine ligase regulatory subunit: gclm (104930475).
(2) gamma-L-Glutamyl-L-cysteine <=> Glutathione. ATP + gamma-L-Glutamyl-L-cysteine + Glycine <=> ADP + Orthophosphate + Glutathione (R00497, EC 6.3.2.3). Catalysed by glutathione synthase: 104930758.

[Reaction sequence 82]
(1) 7-Dehydrocholesterol <=> Vitamin D3. 7-Dehydrocholesterol + hn <=> Vitamin D3 (R03311). Non-enzymatic.
(2) Vitamin D3 <=> Calcidiol. Calcidiol + [Oxidized NADPH---hemoprotein reductase] + H2O <=> Vitamin D3 + [Reduced NADPH---hemoprotein reductase] + Oxygen (R03611, EC 1.14.14.24). Catalysed by vitamin D 25-hydroxylase: cyp2r1 (104919371).
(3) Calcidiol <=> Calcitriol. Calcidiol + 2 Reduced adrenal ferredoxin + 2 H+ + Oxygen <=> Calcitriol + Oxidized adrenal ferredoxin + H2O (R03610, EC 1.14.15.18). Catalysed by calcidiol 1-monooxygenase (25-hydroxyvitamin D3 1alpha-hydroxylase): cyp27b1 (109142364).

[Reaction sequence 83]
(1) Sphingosine <=> Sphingosine 1-phosphate. Sphingosine + ATP <=> Sphingosine 1-phosphate + ADP (R01926, EC 2.7.1.91). Catalysed by sphingosine kinase: sphk1 (104925615), sphk1 (104938506), sphk2 (104939955).
(2) Sphingosine 1-phosphate <=> Ethanolamine phosphate. Sphingosine 1-phosphate <=> Ethanolamine phosphate + Hexadecenal (R06516, EC 4.1.2.27). Catalysed by sphinganine-1-phosphate aldolase: sgpl1 (104921879).

[Reaction sequence 84]
(1) Lactosylceramide <=> Lc3Cer. UDP-N-acetyl-D-glucosamine + Lactosylceramide <=> UDP + Lc3Cer (R05971, EC 2.4.1.206). Catalysed by beta-1,3-N-acetylglucosaminyltransferase 5: b3gnt5a (104920550).
(2) Lc3Cer <=> Lc4Cer. UDP-D-galactose + Lc3Cer <=> UDP + Lc4Cer (R06006, EC 2.4.1.86). Catalysed by beta-1,3-galactosyltransferase 1: b3galt1b (104924190), 104926400; beta-1,3-galactosyltransferase 2: 104921304, b3galt8 (104930868), 104933356, b3galt2 (104935952), 104936733, 104939670, 109137099.

[Reaction sequence 85]
(1) Starch <=> D-Glucose 1-phosphate. Starch + Orthophosphate <=> Amylose + D-Glucose 1-phosphate (R02111, EC 2.4.1.1). Catalysed by glycogen phosphorylase: pygmb (104935669), pygma (104936496), pygl (104938237); glycogen debranching enzyme: agla (104934804).
(2) D-Glucose 1-phosphate <=> D-Glucose 6-phosphate (R08639, EC 5.4.2.2). Catalysed by phosphoglucomutase: pgm1, 104927428.

[Reaction sequence 86]
(1) GDP-mannose <=> GDP-4-dehydro-6-deoxy-D-mannose. GDP-mannose <=> GDP-4-dehydro-6-deoxy-D-mannose + H2O (R00888, EC 4.2.1.47). Catalysed by GDPmannose 4,6-dehydratase: gmds (104932397).
(2) GDP-4-dehydro-6-deoxy-D-mannose <=> GDP-L-fucose. GDP-L-fucose + NADP+ <=> GDP-4-dehydro-6-deoxy-D-mannose + NADPH + H+ (R05692, EC 1.1.1.271). Catalysed by GDP-L-fucose synthase: 104924492, tsta3 (104939363), 109140979, 109140986.

[Reaction sequence 87]
(1) L-Fucose <=> L-Fucose 1-phosphate. ATP + L-Fucose <=> ADP + L-Fucose 1-phosphate (R03161, EC 2.7.1.52). Catalysed by fucokinase: fcsk (104937043).
(2) L-Fucose 1-phosphate <=> GDP-L-fucose. GTP + L-Fucose 1-phosphate <=> Diphosphate + GDP-L-fucose (R01951, EC 2.7.7.30). Catalysed by fucose-1-phosphate guanylyltransferase: fpgt (109136587).

[Reaction sequence 88 (genes listed for only part of it)]
(1) Cholesterol <=> 7alpha-Hydroxycholesterol. Cholesterol + Oxygen + [Reduced NADPH---hemoprotein reductase] <=> 7alpha-Hydroxycholesterol + [Oxidized NADPH---hemoprotein reductase] + H2O (R01463, EC 1.14.14.23). Catalysed by cholesterol 7alpha-monooxygenase: cyp7a1 (104938020).
(2) 7alpha-Hydroxycholesterol <=> 7alpha-Hydroxycholest-4-en-3-one. 7alpha-Hydroxycholesterol + NAD+ <=> 7alpha-Hydroxycholest-4-en-3-one + NADH + H+ (R04263, EC 1.1.1.181). Catalysed by cholest-5-ene-3beta,7alpha-diol 3beta-dehydrogenase: hsd3b7 (104930228).
(3) 7alpha-Hydroxycholest-4-en-3-one <=> 4-Cholesten-7alpha,12alpha-diol-3-one. 7alpha-Hydroxycholest-4-en-3-one + [Reduced NADPH---hemoprotein reductase] + Oxygen <=> 4-Cholesten-7alpha,12alpha-diol-3-one + [Oxidized NADPH---hemoprotein reductase] + H2O (R04826, EC 1.14.14.139). Catalysed by sterol 12-alpha-hydroxylase: 104917693, 104924020.
(4) 4-Cholesten-7alpha,12alpha-diol-3-one <=> 7alpha,12alpha-Dihydroxy-5beta-cholestan-3-one. 7alpha,12alpha-Dihydroxy-5beta-cholestan-3-one + NADP+ <=> 4-Cholesten-7alpha,12alpha-diol-3-one + NADPH + H+ (R04823, EC 1.3.1.3). Catalysed by 3-oxo-5-beta-steroid 4-dehydrogenase: 104921014, 104933494.
(5) 7alpha,12alpha-Dihydroxy-5beta-cholestan-3-one <=> 3alpha,7alpha,12alpha-Trihydroxy-5beta-cholestane. Reaction R04824 or R04825. No gene is listed for this step.
(6) 3alpha,7alpha,12alpha-Trihydroxy-5beta-cholestane <=> 3alpha,7alpha,12alpha,26-Tetrahydroxy-5beta-cholestane. 3alpha,7alpha,12alpha-Trihydroxy-5beta-cholestane + Oxygen + 2 H+ + 2 Reduced adrenal ferredoxin <=> 3alpha,7alpha,12alpha,26-Tetrahydroxy-5beta-cholestane + H2O + 2 Oxidized adrenal ferredoxin (R04807, EC 1.14.15.15). Catalysed by cholestanetriol 26-monooxygenase: cyp27a2 (104934615), cyp27a3 (104939434), 109141591.
(7) 3alpha,7alpha,12alpha,26-Tetrahydroxy-5beta-cholestane <=> 3alpha,7alpha,12alpha-Trihydroxy-5beta-cholestan-26-al (R08759, EC 1.14.15.15). Catalysed by cholestanetriol 26-monooxygenase: cyp27a2, cyp27a3, 109141591.
(8) 3alpha,7alpha,12alpha-Trihydroxy-5beta-cholestan-26-al <=> 3alpha,7alpha,12alpha-Trihydroxy-5beta-cholestanoate. 3alpha,7alpha,12alpha-Trihydroxy-5beta-cholestan-26-al + Oxygen + 2 H+ + 2 Reduced adrenal ferredoxin <=> 3alpha,7alpha,12alpha-Trihydroxy-5beta-cholestanoate + H2O + 2 Oxidized adrenal ferredoxin (R08761, EC 1.14.15.15). Catalysed by cholestanetriol 26-monooxygenase: cyp27a2, cyp27a3, 109141591.
(9) 3alpha,7alpha,12alpha-Trihydroxy-5beta-cholestanoate <=> (25R)-3alpha,7alpha,12alpha-Trihydroxy-5beta-cholestan-26-oyl-CoA. Reaction R08733. No gene is listed for this step.
(10) (25R)-3alpha,7alpha,12alpha-Trihydroxy-5beta-cholestan-26-oyl-CoA <=> (25S)-3alpha,7alpha,12alpha-Trihydroxy-5beta-cholestan-26-oyl-CoA (R08734, EC 5.1.99.4). Catalysed by alpha-methylacyl-CoA racemase: amacr (104926468).
(11) (25S)-3alpha,7alpha,12alpha-Trihydroxy-5beta-cholestan-26-oyl-CoA <=> (24E)-3alpha,7alpha,12alpha-Trihydroxy-5beta-cholest-24-enoyl-CoA. Reaction R08735. No gene is listed for this step.
(12) (24E)-3alpha,7alpha,12alpha-Trihydroxy-5beta-cholest-24-enoyl-CoA <=> (24R,25R)-3alpha,7alpha,12alpha,24-Tetrahydroxy-5beta-cholestanoyl-CoA. (24R,25R)-3alpha,7alpha,12alpha,24-Tetrahydroxy-5beta-cholestanoyl-CoA <=> (24E)-3alpha,7alpha,12alpha-Trihydroxy-5beta-cholest-24-enoyl-CoA + H2O (R04813, EC 4.2.1.107). Catalysed by (3R)-3-hydroxyacyl-CoA dehydrogenase / 3a,7a,12a-trihydroxy-5b-cholest-24-enoyl-CoA hydratase / enoyl-CoA hydratase 2: hsd17b4.
(13) (24R,25R)-3alpha,7alpha,12alpha,24-Tetrahydroxy-5beta-cholestanoyl-CoA <=> 3alpha,7alpha,12alpha-Trihydroxy-5beta-24-oxocholestanoyl-CoA. (24R,25R)-3alpha,7alpha,12alpha,24-Tetrahydroxy-5beta-cholestanoyl-CoA + NAD+ <=> 3alpha,7alpha,12alpha-Trihydroxy-5beta-24-oxocholestanoyl-CoA + NADH + H+ (R04812, EC 1.1.1.-). Catalysed by (3R)-3-hydroxyacyl-CoA dehydrogenase / 3a,7a,12a-trihydroxy-5b-cholest-24-enoyl-CoA hydratase / enoyl-CoA hydratase 2: hsd17b4.
(14) 3alpha,7alpha,12alpha-Trihydroxy-5beta-24-oxocholestanoyl-CoA <=> Choloyl-CoA. Propanoyl-CoA + Choloyl-CoA <=> CoA + 3alpha,7alpha,12alpha-Trihydroxy-5beta-24-oxocholestanoyl-CoA (R03719, EC 2.3.1.176). Catalysed by sterol carrier protein 2: scp2a.
(15) Choloyl-CoA <=> Cholic acid. Choloyl-CoA + H2O <=> Cholic acid + CoA (R07296, EC 3.1.2.27). Catalysed by acyl-CoA thioesterase 8: acot8 (104936755).
(16) From the product of step 2: 7alpha-Hydroxycholest-4-en-3-one <=> 7alpha-Hydroxy-5beta-cholestan-3-one. 7alpha-Hydroxy-5beta-cholestan-3-one + NADP+ <=> 7alpha-Hydroxycholest-4-en-3-one + NADPH + H+ (R04817, EC 1.3.1.3). Catalysed by 3-oxo-5-beta-steroid 4-dehydrogenase: 104921014, 104933494.
(17) 7alpha-Hydroxy-5beta-cholestan-3-one <=> 3alpha,7alpha-Dihydroxy-5beta-cholestane. Reaction R04818 or R04819. No gene is listed for this step.
(18) 3alpha,7alpha-Dihydroxy-5beta-cholestane <=> 3alpha,7alpha,26-Trihydroxy-5beta-cholestane. 3alpha,7alpha-Dihydroxy-5beta-cholestane + Oxygen + 2 H+ + 2 Reduced adrenal ferredoxin <=> 3alpha,7alpha,26-Trihydroxy-5beta-cholestane + H2O + 2 Oxidized adrenal ferredoxin (R04806, EC 1.14.15.15). Catalysed by cholestanetriol 26-monooxygenase: cyp27a2, cyp27a3, 109141591.

The pathway described above: Metabolic pathways - Larimichthys crocea (large yellow croaker)
KEGG pathway lco01100
